Parvimonas micra ATCC 33270 (cgj-tang/MAMBO_MCMC_run): Nucleotide interconversion
Organism: Parvimonas micra ATCC 33270
14 reactions and 5 genes.
The model file names no subsystems; reactions are grouped by the subsystem or pathway that their identifiers have in BiGG, VMH, KEGG or MetaCyc, so a group may be only a fragment of its pathway.

reaction | equation | compartment | EC | gene rule | PMID
23PDE2: 2,3-Cyclic UMP 3-nucleotidohydrolase | 2',3'-cyclic UMP(1-) + H2O => 3'-UMP(2-) + H+ | cytosol | 3.1.4.16 | 0000000.0.peg.1138 | -
23PDE4: 2,3-Cyclic CMP 3-nucleotidohydrolase | 2,3-Cyclic CMP + H2O => 3-cmp + H+ | cytosol | 3.1.4.16 | 0000000.0.peg.1138 | -
23PDE7: 2,3-Cyclic AMP 3-nucleotidohydrolase | 2,3-Cyclic AMP + H2O => 3'-AMP(2-) + H+ | cytosol | 3.1.4.16 | 0000000.0.peg.1138 | -
23PDE9: 2,3-Cyclic GMP 3-nucleotidohydrolase | 2,3-Cyclic GMP + H2O => 3-GMP + H+ | cytosol | 3.1.4.16 | 0000000.0.peg.1138 | -
ADK10: adenylate kinase (dTTP) | AMP + dTTP <=> ADP + dTDP | cytosol | - | 411465.10.peg.1505 | -
ADK11: adenylate kinase (dUTP) | AMP + dUTP <=> ADP + dUDP | cytosol | - | 411465.10.peg.1505 | -
URIDK3: ATP:dUMP phosphotransferase | ATP + dUMP <=> ADP + dUDP | cytosol | 3.2.1.18 | 0000000.0.peg.1227 | -
ADK5: adenylate kinase (CTP) | AMP + CTP <=> ADP + CDP | cytosol | - | 411465.10.peg.1505 | -
ADK7: adenylate kinase (dATP) | AMP + dATP <=> ADP + dADP | cytosol | - | 411465.10.peg.1505 | -
ADK8: adenylate kinase (dCTP) | AMP + dCTP <=> ADP + dCDP | cytosol | - | 411465.10.peg.1505 | -
ADK9: adenylate kinase (dGTP) | AMP + dGTP <=> ADP + dGDP | cytosol | - | 411465.10.peg.1505 | -
CYTDK3: ITPcytidine 5-phosphotransferase | Cytidine + ITP(3-) => CMP + H+ + IDP(3-) | cytosol | 2.7.4.14 | 0000000.0.peg.1217 | -
CYTDK4: UTPcytidine 5-phosphotransferase | Cytidine + UTP => CMP + H+ + UDP | cytosol | 2.7.1.48 | 0000000.0.peg.83 | -
UTPATPT: Uridine triphosphate:AMP phosphotransferase | AMP + UTP <=> ADP + UDP | cytosol | 2.7.4.10 | 411465.10.peg.1505 | -

Genes: 0000000.0.peg.1138, 411465.10.peg.1505, 0000000.0.peg.1217, 0000000.0.peg.83, 0000000.0.peg.1227